# Cardiolipin Biosynthesis CL(i-14:0/a-15:0/i-21:0/a-15:0)[rac] (SMP0418349)

Organism: Mus musculus
Category: Metabolite Pathway / Metabolic

## Description
Cardiolipin (CL) is an important component of the inner mitochondrial membrane where it constitutes about 20% of the total lipid composition. It is essential for the optimal function of numerous enzymes that are involved in mitochondrial energy metabolism (Wikipedia). Cardiolipin biosynthesis occurs mainly in the mitochondria, but there also exists an alternative synthesis route for CDP-diacylglycerol that takes place in the endoplasmic reticulum. This second route may supplement this pathway. All membrane-localized enzymes are coloured dark green in the image. First, dihydroxyacetone phosphate (or glycerone phosphate) from glycolysis is used by the cytosolic enzyme glycerol-3-phosphate dehydrogenase [NAD(+)] to synthesize sn-glycerol 3-phosphate. Second, the mitochondrial outer membrane enzyme glycerol-3-phosphate acyltransferase esterifies an acyl-group to the sn-1 position of sn-glycerol 3-phosphate to form 1-acyl-sn-glycerol 3-phosphate (lysophosphatidic acid or LPA). Third, the enzyme 1-acyl-sn-glycerol-3-phosphate acyltransferase converts LPA into phosphatidic acid (PA or 1,2-diacyl-sn-glycerol 3-phosphate) by esterifying an acyl-group to the sn-2 position of the glycerol backbone. PA is then transferred to the inner mitochondrial membrane to continue cardiolipin synthesis. Fourth, magnesium-dependent phosphatidate cytidylyltransferase catalyzes the conversion of PA into CDP-diacylglycerol. Fifth, CDP-diacylglycerol--glycerol-3-phosphate 3-phosphatidyltransferase synthesizes phosphatidylglycerophosphate (PGP). Sixth, phosphatidylglycerophosphatase and protein-tyrosine phosphatase dephosphorylates PGP to form phosphatidylglycerol (PG). Last, cardiolipin synthase catalyzes the synthesis of cardiolipin by transferring a phosphatidyl group from a second CDP-diacylglycerol to PG. It requires a divalent metal cation cofactor.

## References
PMID 3027100, PMID 3755721, PMID 3015943, PMID 1721057, PMID 16682971, PMID 16141072